D-Glutamine and D-glutamate metabolism in [Clostridium] sp. CAG:451 (metagenomic species pangenome msp_1049)
Subsystem of Gut microbiome atlas model msp_1049, a genome-scale metabolic model of [Clostridium] sp. CAG:451 (metagenomic species pangenome msp_1049). It holds 3 reactions.
The model file names no subsystems; reactions are grouped by the subsystem or pathway that their identifiers have in BiGG, VMH, KEGG or MetaCyc, so a group may be only a fragment of its pathway.

1. L-Glutamate racemase, EC 5.1.1.3
   L-Glutamate <-> D-Glutamate  (cytosol)

2. UDP-N-acetylmuramoyl-L-alanine:D-glutamate ligase(ADP-forming), EC 6.3.2.9
   ATP + D-Glutamate + UDP-N-acetylmuramoyl-L-alanine -> ADP + Phosphate + H+ + UDP-N-acetylmuramoyl-L-alanyl-D-glutamate  (cytosol)

3. UDP-N-acetylmuramate:L-alanine ligase (ADP-forming), EC 6.3.2.8
   ATP + L-Alanine + UDP-MurNAc -> ADP + Phosphate + H+ + UDP-N-acetylmuramoyl-L-alanine  (cytosol)